Path2Models BMID000000142842: Taurine and hypotaurine metabolism
Organism: Thiocystis violascens (strain ATCC 17096 / DSM 198 / 6111)
4 reactions and 8 genes.
The model assigns no subsystems; reactions are grouped by the KEGG pathway of their KEGG reaction, so a group may be only a fragment of its pathway. Arrows are two-way because the pipeline did not curate directions.

reaction | equation | compartment | EC | gene rule | PMID
MNXR4502_i: acetyl-CoA:phosphate acetyltransferase | CoA + acetyl phosphate(2-) <-> acetyl-CoA(4-) + phosphate | intracellular | 2.3.1.8 | Thivi_0492 or Thivi_0976 | -
MNXR59275_i: (5-L-glutamyl)-peptide:taurine 5-glutamyltransferase | taurine + (5-L-Glutamyl)-peptide <-> a peptide + 5-Glutamyl-taurine | intracellular | 2.3.2.2 | Thivi_2993 | -
MNXR390_i: ATP:acetate phosphotransferase | acetyl phosphate(2-) + ADP <-> acetate + ATP | intracellular | 2.7.2.1, 2.7.2.15 | Thivi_0491 or Thivi_0977 | -
MNXR32818_i: L-glutamate:NAD+ oxidoreductase (deaminating) | H2O + NAD(+) + L-glutamate <-> H(+) + NADH(2-) + NH4(+) + 2-oxoglutarate | intracellular | 1.4.1.2, 1.4.1.3, 1.4.1.4 | Thivi_2619 or Thivi_2860 or Thivi_2861 | -

Genes: Thivi_0492, Thivi_0976, Thivi_2993, Thivi_0491, Thivi_0977, Thivi_2619, Thivi_2860, Thivi_2861